# Carotenoid biosynthesis - Staphylococcus xylosus C2a
KEGG pathway sxo00906
Organism: Staphylococcus xylosus C2a (Prokaryotes > Bacteria > Bacilli > Staphylococcus)
Projected from a reference pathway through KEGG orthologs, so not all of it need apply to this organism.
Class: Metabolism > Metabolism of terpenoids and polyketides

## Staphyloxanthin biosynthesis, bacteria, farnesyl-PP => staphyloxanthin (module M01038, complete in this genome)
1. trans,trans-Farnesyl diphosphate => Presqualene diphosphate. 2 trans,trans-Farnesyl diphosphate <=> Diphosphate + Presqualene diphosphate (R00702, EC 2.5.1.96). Catalysed by 4,4'-diapophytoene synthase: crtM (SXYL_00053).
2. Presqualene diphosphate => 4,4'-Diapophytoene. Presqualene diphosphate <=> 4,4'-Diapophytoene + Diphosphate (R09793, EC 2.5.1.96). Catalysed by 4,4'-diapophytoene synthase: crtM.
3. 4,4'-Diapophytoene => 4,4'-Diaponeurosporene. 4,4'-Diapophytoene + 3 FAD <=> 4,4'-Diaponeurosporene + 3 FADH2 (R07653, EC 1.3.8.2). Catalysed by 4,4'-diapophytoene desaturase: crtN (SXYL_00054).
4. 4,4'-Diaponeurosporene => 4,4'-Diaponeurosporen-4-al. 4,4'-Diaponeurosporene + 2 Reduced acceptor + 2 Oxygen <=> 4,4'-Diaponeurosporen-4-al + 2 Acceptor + 3 H2O (R09727, EC 1.14.99.44). Catalysed by diapolycopene oxygenase: crtP (SXYL_00051).
5. 4,4'-Diaponeurosporen-4-al => 4,4'-Diaponeurosporenic acid. 4,4'-Diaponeurosporen-4-al + Reduced acceptor + Oxygen <=> 4,4'-Diaponeurosporenic acid + Acceptor + H2O (R09728, EC 1.2.99.-). Catalysed by 4,4'-diapolycopenoate synthase / 4,4'-diaponeurosporenal dehydrogenase: SXYL_00917; diapolycopene oxygenase: crtP.
6. 4,4'-Diaponeurosporenic acid <=> Glucosyl-4,4'-diaponeurosporenoate (R07655, EC 2.4.1.-). Catalysed by 4,4'-diaponeurosporenoate glycosyltransferase: crtQ (SXYL_00052).
7. Glucosyl-4,4'-diaponeurosporenoate <=> Staphyloxanthin (R07656, EC 2.3.1.-). Catalysed by glycosyl-4,4'-diaponeurosporenoate acyltransferase: crtO (SXYL_00050).

## Further reactions
- 4,4'-Diaponeurosporene => 4,4'-Diaponeurosporenic acid. 4,4'-Diaponeurosporene + 3 Reduced acceptor + 3 Oxygen <=> 4,4'-Diaponeurosporenic acid + 3 Acceptor + 4 H2O (R07654). Catalysed by diapolycopene oxygenase: crtP.
- 4,4'-Diaponeurosporene => 4,4'-Diapolycopene. 4,4'-Diaponeurosporene + FAD <=> 4,4'-Diapolycopene + FADH2 (R09746, EC 1.3.8.2). Catalysed by 4,4'-diapophytoene desaturase: crtN.
- 4,4'-Diapolycopene => 4,4'-Diapolycopenedial. 4,4'-Diapolycopene + 4 Reduced acceptor + 4 Oxygen <=> 4,4'-Diapolycopenedial + 4 Acceptor + 6 H2O (R09671, EC 1.14.99.44). Catalysed by diapolycopene oxygenase: crtP.
- 4,4'-Diapolycopenedial => 4,4'-Diapolycopene-4,4'-dioate. 4,4'-Diapolycopenedial + 2 H2O + 2 Acceptor <=> 4,4'-Diapolycopene-4,4'-dioate + 2 Reduced acceptor (R11914, EC 1.2.99.10). Catalysed by 4,4'-diapolycopenoate synthase / 4,4'-diaponeurosporenal dehydrogenase: SXYL_00917.

## Modules complete in this genome
- Staphyloxanthin biosynthesis, bacteria, farnesyl-PP => staphyloxanthin (M01038)
